One subsystem of Saldivar2024 - iAS473 - Methylacidiphilum fumariolicum - GEM (zoey-rw/soil_microbe_GEMs), a genome-scale metabolic model of an organism or community that the file does not name: 3 reactions and 2 genes.
The model file names no subsystems; reactions are grouped by the subsystem or pathway that their identifiers have in BiGG, VMH, KEGG or MetaCyc, so a group may be only a fragment of its pathway.

1. 3-hydroxyacyl-[acyl-carrier-protein] dehydratase (n-C12:0), EC 4.2.1.59
   a (3R)-3-hydroxydodecanoyl-[acp] <=> a (2E)-dodec-2-enoyl-[acp] + H2O  (cytosol)
   Genes: KZZ20_RS04555

2. 3-hydroxyacyl-[acyl-carrier-protein] dehydratase (n-C4:0), EC 4.2.1.59
   a (3R)-3-hydroxybutanoyl-[acp] <=> a (2E)-but-2-enoyl-[acp] + H2O  (cytosol)
   Genes: KZZ20_RS04555

3. Enoyl-[acyl-carrier-protein] reductase (NADH) (n-C14:0), EC 1.3.1.9
   NADH + H+ + a (2E)-tetradec-2-enoyl-[acp] => a myristoyl-[acp] + NAD+  (cytosol)
   Genes: KZZ20_RS07920

Genes: KZZ20_RS04555, KZZ20_RS07920

Subsystem: Fatty acid biosynthesis